PWY-5189, PWY-5920, PWY-5188, PWY-5918 in an organism or community that the file does not name
Subsystem of Generated from BioCyc Pathway/Genome Database (djinnome/ypes214092cyc), a genome-scale metabolic model of an organism or community that the file does not name. It holds 3 reactions and 3 genes.

- 2 5-amino-levulinate -> H+ + 2 H2O + porphobilinogen in the CCO-CYTOSOL. 5-Aminolevulinate hydro-lyase(adding 5-aminolevulinate and (EC 4.2.1.24), encoded by YPO3771.
- H2O + 4 porphobilinogen -> 4 ammonium + hydroxymethylbilane in the CCO-CYTOSOL. Porphobilinogen ammonia-lyase (polymerizing) (EC 2.5.1.61), encoded by YPO3849.
- hydroxymethylbilane -> uroporphyrinogen-III + H2O in the CCO-CYTOSOL. Hydroxymethylbilane hydro-lyase(cyclizing) (EC 4.2.1.75), encoded by YPO3850.

Genes: YPO3850, YPO3771, YPO3849